Exchange and demand reactions in Escherichia coli (genome 562.54943)
Subsystem of BiGGr 562_54943, a genome-scale metabolic model of Escherichia coli (genome 562.54943). It holds 337 reactions.

Boundary reactions, extracellular space, both ways: hydrogenphosphate; carbon dioxide; iron(3+); hydron; manganese(2+); iron(2+); D-glucopyranose; zinc(2+); magnesium(2+); cob(I)alamin(1-); calcium(2+); nickel(2+); copper(2+); selenate; cobalt(2+); water; molybdate; sulfate; ammonium; potassium(1+); sodium(1+); chloride; dioxygen; tungstate; selenite(2-).
Boundary reactions, extracellular space, leaves the system: L-methionine; L-methionine (S)-S-oxide; N-acetyl-D-glucosamine; cellobiose; (R)-carnitine; hypoxanthine; L-isoleucine zwitterion; choline; (S)-lactate; L-leucine zwitterion; D-gluconate; nitrate; L-ornithinium(1+); L-glutamine; L-proline; glycerol; D-mannopyranose; adenine; gamma-aminobutyric acid; acetate; 2-oxoglutarate(2-); L-alanine; L-argininium(1+); L-aspartate(1-); pyruvate; succinate(2-); thymidine; D-ribofuranose; L-tyrosine; cytidine; 2'-deoxycytidine; fumarate(2-); D-glucitol; L-glutamate(1-); guanine; biotinate; 1,4-butanediammonium; spermidine(3+); thymine; xanthosine; 1-(5-hydroxy-2-oxo-2,3-dihydroimidazol-4-yl)urea; uracil; L-valine zwitterion; 7H-xanthine; 2'-deoxyguanosine; aldehydo-L-arabinose; beta-D-fructofuranose; alpha-D-galactose; D-xylopyranose; 2'-deoxyuridine; formate; glycine; dihydrogen; L-lysinium(1+); L-serine; thiamine(1+); L-tryptophan zwitterion; 2'-deoxyinosine; FMN; glutathione disulfide(2-); trimethylamine N-oxide; acetaldehyde; melibiose; sucrose; alpha,alpha-trehalose; palmitoleate; (R)-lactate; myristoleate; hydrogen sulfide; glutathionate(1-); meso-2,6-diaminopimelic acid dizwitterion; N-acetyl-beta-neuraminate; adenosine 5'-monophosphate(2-); dihydroxyacetone; alpha-L-fucose; D-Methionine; L-tartrate(2-); taurine; Maltopentaose; D-glyceraldehyde; D-glucopyranuronate; NMN(-); carbamimidic acid; beta-D-fructofuranose 6-phosphate(2-); L-rhamnopyranose; tetradecanoate; glycolate; D-glucopyranose 6-phosphate(2-); 2-dehydro-3-deoxy-D-gluconate; S-methyl-L-methionine; galactarate(2-); L-idonate; 3H-indole; trans-3-coumarate; acetoacetate; N-acetyl-D-mannosamine; aldehydo-D-galacturonate; adenosine; inosine; sn-glycerol 3-phosphate(2-); butyrate; lactose; octadecanoate; nicotinate; 2'-deoxyadenosine; D-serine; alpha-D-glucosamine 6-phosphate(1-); cadaverine(2+); oleate; cyanate; D-galactonate; glycine betaine; sulfite; L-ascorbic acid; beta-alanine; agmatinium(2+); myo-inositol hexakisphosphate(12-); hydrogenphosphite; hexanoate; L-lyxopyranose; N-Acetylmuramate; decanoate; aldehydo-D-allose; octanoate; 4-(trimethylammonio)butanoate; L-xylulose; GDP(3-); GTP(4-); trimethylammonium; D-fructofuranuronate; Maltotriose; cobinamide; Aerobactin; Coprogen; methane; cobamamide; propionate; nitric oxide; Flavin adenine dinucleotide oxidized; methanol; Fe(III)dicitrate; Fe(III)hydroxamate; Ferrichrome; Fe-enterobactin; Generic ferrioxamine-Fe-III; 3'-AMP(2-); guanosine 3'-monophosphate(2-); 3'-UMP(2-); D-glycerate; (enterobacterial common antigen)x4 core oligosaccharide lipid A.
Boundary reactions, extracellular space, leaves the system: (R)-malate(2-); mercury(2+); ferroheme b(2-); methanesulfonate; 2',3'-cyclic AMP(1-); 2',3'-cyclic GMP(1-); 2',3'-cyclic UMP(1-); sulfonatoacetate; butane-1-sulfonate; ethanesulfonate; tyraminium; IMP(2-); Fe(III)hydoxamate, unloaded; 2,3-diaminopropionate; cadmium(2+); enterobactin; Ferrichrome minus Fe(III); L-cysteinylglycine zwitterion; N,N'-diacetylchitobiose; guanosine 5'-monophosphate(2-); hydrogen peroxide; uridine 5'-monophosphate(2-); pyridoxaminium(1+); fructosyllysine(1+); Phosphoethanolamine KDO(2)-lipid (A); Hepta-acylated core oligosaccharide lipid A (E. coli); ethanolaminium(1+); hexadecanoate; D-glucarate(2-); D-alanine; D-mannitol; maltose; (R)-pantothenate; L-asparagine; citrate(3-); (S)-malate(2-); nitrite; 2-ammonio-2-deoxy-D-glucopyranose; myo-inositol; L-phenylalanine zwitterion; L-threonine zwitterion; uridine; dodecanoate; D-ribofuranose 5-phosphate(2-); glycerol 2-phosphate(2-); Hepta-acylated KDO(2)-lipid (A); cytidine 5'-monophosphate(2-); Maltohexaose; cytosine; ethanol; glycerophosphatidylethanolamine; phenylacetaldehyde; L-histidine zwitterion; dimethyl sulfoxide; (S)-propane-1,2-diol; 3-phenylpropionate; N-acetyl-alpha-D-glucosamine 1-phosphate(2-); galactitol; 1-phosphonato-alpha-D-glucuronate(3-); O-phosphonato-L-threonine(2-); formaldehyde; pyridoxine; N-acetyl-alpha-D-galactosamine; sulfur dioxide; dimethyl sulfide; N-acetyl-alpha-D-galactosamine 1-phosphate(2-); hydrogen cyanide; O(4)-phosphonatotyrosine(2-); UDP-N-acetyl-alpha-D-glucosamine(2-); UDP-N-acetyl-alpha-D-galactosamine(2-); UDP-alpha-D-glucose(2-); UDP-alpha-D-galactose(2-); UDP-alpha-D-glucuronate(3-); 1,4-alpha-D-glucan; O-phosphonato-L-serine(2-); 5'-xanthylate(2-); 2'-deoxyadenosine 5'-monophosphate(2-); 2'-deoxyinosine 5'-phosphate(2-); isethionate; arsenite(3-); thiocyanate; Ferric 2,3-dihydroxybenzoylserine; Ferroxamine minus Fe(3); choline alfoscerate; sn-glycero-3-phosphoglycerol(1-); 1-(sn-glycero-3-O-phosphonato)-1D-myo-inositol; sn-glycero-3-phosphoserine(1-); 2-phenylethanaminium; 3,4-dihydroxyphenylacetaldehyde; L-cysteine zwitterion; guanosine; orotate; 2-(alpha-D-mannosyl)-D-glycerate; L-methionine (R)-S-oxide; 2'-deoxyguanosine 5'-monophosphate(2-); (4-hydroxyphenyl)acetaldehyde; 3-(3-hydroxyphenyl)propanoate; alpha-D-mannose 6-phosphate(2-); Thiosulfate; dinitrogen oxide; Maltotetraose; D-alanyl-D-alanine zwitterion; dTMP(2-); (R)-lipoic acid; pyridoxal; D-glucopyranose 1-phosphate(2-); L-prolinylglycine zwitterion; beta-D-galactose; dUMP(2-); (R)-propane-1,2-diol; superoxide; alpha-D-galactose 1-phosphate(2-); 2'-deoxycytosine 5'-monophosphate(2-); 2',3'-cyclic CMP(1-); 3'-CMP(2-); 7H-purine-2,6,8-triol; shikimate; Coprogen unloaded (no Fe(III)); silver(1+); D-cysteine zwitterion; O-acetyl-L-serine; copper(1+); aerobactinate(3-); dopaminium(1+); D-tartrate(2-); L-galactonate; L-homoserine; (S)-carnitine; L-alanine-D-glutamate-meso-2,6-diaminoheptanedioate-D-alanine; 5-dehydro-D-gluconate; L-alanine-D-glutamate-meso-2,6-diaminoheptanedioate; psicosyllysine(1+); N-Acetyl-D-glucosamine(anhydrous)N-Acetylmuramic acid; propanal; L-alanyl-D-glutamate(1-); S-methyl-5-thio-D-ribofuranose; L-alanyl-L-glutamate(1-); tetracycline zwitterion; minocycline zwitterion; hydroquinone O-beta-D-glucopyranoside; D-xylonate; (2R,4S)-2-methyltetrahydrofuran-2,3,3,4-tetrol; doxorubicin; 3-sulfopropanediol(1-); caesium(1+); Fusidic acid; methylphosphonate(1-); chloramphenicol; novobiocin; 2-deoxy-D-glucopyranose.
Boundary reactions, extracellular space, leaves the system: 6-sulfo-alpha-D-quinovose(1-); N-(4-aminobenzoyl)-L-glutamate; rifampicin; 1-O-methyl-Beta-D-glucuronate; (-)-quinic acid; 3-hydroxypropionate.
Boundary reactions, cytosol, leaves the system: S-adenosyl-4-methylthio-2-oxobutanoate; 5-deoxy-D-ribose; oxamate; ammonioacetaldehyde; p-cresol; (2R,4S)-2-methyltetrahydrofuran-2,3,3,4-tetrol.